AGORA2 Salmonella enterica subsp enterica serovar Infantis str SARB27: Galactose metabolism
Organism: Salmonella enterica subsp enterica serovar Infantis str SARB27
12 reactions and 19 genes.

reaction | equation | compartment | EC | gene rule | PMID
GAL6PI: galactose-6-phosphate isomerase | 6-Phospho-D-galactose <=> D-Tagatose 6-phosphate | cytosol | 5.3.1.26 | WP_000151700.1 or SEENIN0B_RS07385 | -
GLTPD: Galactitol-1-phosphate dehydrogenase | Galactitol 1-phosphate + Nicotinamide adenine dinucleotide <=> proton + Nicotinamide adenine dinucleotide - reduced + D-Tagatose 6-phosphate | cytosol | 1.1.1.251 | (WP_000844174.1 or SEENIN0B_RS22125) or (WP_000844174.1 or SEENIN0B_RS22125) | -
GALCTND: galactonate dehydratase | D-Galactonate => 2-Dehydro-3-deoxy-D-galactonate + Water | cytosol | 4.2.1.6 | SEENIN0B_RS24835 or SEENIN0B_RS24835 | -
DDGALK: 2-dehydro-3-deoxygalactonokinase | 2-Dehydro-3-deoxy-D-galactonate + ATP => 2-Dehydro-3-deoxy-D-galactonate 6-phosphate + ADP + proton | cytosol | 2.7.1.58 | SEENIN0B_RS24845 | -
DDPGALA: 2-dehydro-3-deoxy-6-phosphogalactonate aldolase | 2-Dehydro-3-deoxy-D-galactonate 6-phosphate <=> Glyceraldehyde 3-phosphate + Pyruvate | cytosol | 4.1.2.21 | SEENIN0B_RS24840 or SEENIN0B_RS21825 | -
GALK: Galactokinase | ATP + D-Galactose => ADP + D-galactopyranose 1-phosphate + proton | cytosol | 2.7.1.6 | SEENIN0B_RS10595 or WP_001049369.1 | -
GALT: Galactose-1-Phosphate Uridylyltransferase | D-galactopyranose 1-phosphate + proton + UTP <=> Diphosphate + UDP-D-galactose(2-) | cytosol | 2.7.7.10, 2.7.7.64 | WP_000187471.1 or SEENIN0B_RS10600 | -
UDPG4E: UDPglucose 4-Epimerase | UDPglucose <=> UDP-D-galactose(2-) | cytosol | 5.1.3.2 | WP_001265465.1 or SEENIN0B_RS10605 | -
UGLT: UDPglucose-Hexose-1-Phosphate Uridylyltransferase | D-galactopyranose 1-phosphate + UDPglucose <=> D-Glucose 1-phosphate + UDP-D-galactose(2-) | cytosol | 2.7.7.12 | - | -
GALU: UTP-Glucose-1-Phosphate Uridylyltransferase | D-Glucose 1-phosphate + proton + UTP <=> Diphosphate + UDPglucose | cytosol | 2.7.7.9 | SEENIN0B_RS13180 or WP_000729450.1 or SEENIN0B_RS16710 or WP_000981469.1 | -
GTLPOR: galactitol-1-phosphate:NAD+ oxidoreductase | Galactitol 1-phosphate + Nicotinamide adenine dinucleotide <=> L-Tagatose 6-phosphate + Nicotinamide adenine dinucleotide - reduced | cytosol | - | SEENIN0B_RS22125 or WP_000844174.1 | -
LHAH: 1,4-Lactone hydroxyacylhydrolase | 1,4-Lactone + Water <=> 4-Hydroxyacid + proton | cytosol | - | WP_000560524.1 | -

Genes: SEENIN0B_RS24845, SEENIN0B_RS24840, SEENIN0B_RS21825, WP_000151700.1, SEENIN0B_RS07385, SEENIN0B_RS24835, SEENIN0B_RS10595, WP_001049369.1, WP_000187471.1, SEENIN0B_RS10600, SEENIN0B_RS13180, WP_000729450.1, SEENIN0B_RS16710, WP_000981469.1, WP_000844174.1, SEENIN0B_RS22125, WP_000560524.1, WP_001265465.1, SEENIN0B_RS10605